One subsystem of model_lpl_bit (BioSystemsUM/merlinv4_paper), a genome-scale metabolic model of Lactiplantibacillus plantarum WCFS1: 7 reactions and 5 genes.
The model file names no subsystems; reactions are grouped by the subsystem or pathway that their identifiers have in BiGG, VMH, KEGG or MetaCyc, so a group may be only a fragment of its pathway.

- H2O + Sn-Glycero-3-phospho-1-inositol → H+ + Myo-Inositol + Glycerol 3-phosphate in the cytosol. g3pi_c + h2o_c → glyc3p_c + h_c + inost_c (EC 3.1.4.44), encoded by lp_1578 or lp_1328 or lp_2582.
- Menaquinone 7 C46H64O2 + Glycerol 3-phosphate ⇌ Menaquinol 7 C46H66O2 + Dihydroxyacetone phosphate in the cytosol. glyc3p_c + mqn7_c ⇌ dhap_c + mql7_c, encoded by lp_0371.
- H+ + Nicotinamide adenine dinucleotide - reduced + Dihydroxyacetone phosphate → Nicotinamide adenine dinucleotide + Glycerol 3-phosphate in the cytosol. dhap_c + h_c + nadh_c → glyc3p_c + nad_c (EC 1.1.1.94, 1.1.1.8), encoded by lp_0756.
- Glycerophosphoglycerol + H2O → H+ + Glycerol + Glycerol 3-phosphate in the cytosol. g3pg_c + h2o_c → glyc_c + glyc3p_c + h_c (EC 3.1.4.46), encoded by lp_1578 or lp_1328 or lp_2582.
- Glycerophosphoserine + H2O → H+ + L-Serine + Glycerol 3-phosphate in the cytosol. g3ps_c + h2o_c → glyc3p_c + h_c + ser__L_c (EC 3.1.4.46), encoded by lp_1578 or lp_1328 or lp_2582.
- Sn-Glycero-3-phosphoethanolamine + H2O → H+ + Ethanolamine + Glycerol 3-phosphate in the cytosol. g3pe_c + h2o_c → etha_c + glyc3p_c + h_c (EC 3.1.4.46, 3.1.4.2), encoded by lp_1578 or lp_1328 or lp_2582.
- Sn-Glycero-3-phosphocholine + H2O → H+ + Glycerol 3-phosphate + Choline in the cytosol. g3pc_c + h2o_c → chol_c + glyc3p_c + h_c (EC 3.1.4.46, 3.1.4.2), encoded by lp_1578 or lp_1328 or lp_2582.

Genes: lp_1578, lp_1328, lp_2582, lp_0371, lp_0756

Subsystem: Glycerophospholipid metabolism